One subsystem of AGORA2 Enterococcus faecium 9931110 4, a genome-scale metabolic model of Enterococcus faecium 9931110 4, version 2.01: 6 reactions.

1. Cobinamide adenyltransferase, EC 2.5.1.17
   ATP + Cobinamide + H+ ⇌ Adenosyl cobinamide + triphosphate(5-)  (cytosol)

2. Adenosyl cobinamide kinase, EC 2.7.1.156
   Adenosyl cobinamide + ATP → Adenosyl cobinamide phosphate + ADP + H+  (cytosol)

3. Adenosyl cobinamide phosphate guanyltransferase, EC 2.7.1.156
   Adenosyl cobinamide phosphate + GTP + H+ → Adenosine-GDP-cobinamide + Diphosphate  (cytosol)

4. Adenosylcobalamin 5-phosphate synthase, EC 3.1.3.73
   Adenosine-GDP-cobinamide + N1-(alpha-D-ribosyl)-5,6-dimethylbenzimidazole → Adenosylcobalamin + GMP + H+  (cytosol)

5. Oxygen Independent coproporphyrinogen-III oxidase, EC 1.3.99.22
   2 S-Adenosyl-L-methionine + Coproporphyrinogen III → 2 CO2 + 2 5-Deoxyadenosine + 2 L-methionine + Protoporphyrinogen IX  (cytosol)

6. alpha-ribazole 5-phosphate phosphatase, EC 3.1.3.-
   N1-(5-Phospho-alpha-D-ribosyl)-5,6-dimethylbenzimidazole + H2O → phosphate + N1-(alpha-D-ribosyl)-5,6-dimethylbenzimidazole  (cytosol)

Subsystem: Vitamin B12 metabolism